One subsystem of Genome-scale model of Yarrowia lipolytica W29 (Wheeldon-Lab/iyali26_gem), a genome-scale metabolic model of Yarrowia lipolytica: 28 reactions and 37 genes.

1. glycerol-3-phosphate/dihydroxyacetone phosphate acyltransferase, EC 2.3.1.15
   acyl-CoA + glycerol 3-phosphate => CoA + 1-acyl-sn-glycerol 3-phosphate  (lipid particle)
   Genes: YALI1_C00230g [YALI1C00230g]

2. DGPP phosphatase
   H2O + 1,2-diacylglycerol 3-diphosphate => H+_p+1 + phosphate + phosphatidate  (vacuolar membrane)
   Genes: YALI1_B19107g [YALI1B19107g]

3. diacylglycerol pyrophosphate phosphatase, EC 3.1.3.4
   H2O + phosphatidate => phosphate + diglyceride  (vacuolar membrane)
   Genes: YALI1_B19107g [YALI1B19107g]

4. DAG lipase, mitochondrion
   H2O + diglyceride => H+_p+1 + 1-monoglyceride + fatty acid  (mitochondria)
   Genes: YALI1_E37118g [YALI1E37118g]

5. diacylglycerol pyrophosphate phosphatase, EC 3.1.3.4
   phosphatidate + H2O => phosphate + diglyceride  (endosomal membrane)
   Genes: YALI1_D35593g [YALI1D35593g]

6. PC diacylglycerol acyltransferase, EC 2.3.1.158
   phosphatidylcholine + diglyceride <=> triglyceride + 1-acylglycerophosphocholine  (endosomal membrane)
   Genes: YALI1_E20049g [YALI1E20049g]

7. diacylglycerol acyltransferase, EC 2.3.1.20
   acyl-CoA + diglyceride => CoA + triglyceride  (endosomal membrane)
   Genes: YALI1_E38810g [YALI1E38810g]
   MetaNetX MNXR138213 Closed in the default model.

8. diacylglycerol pyrophosphate phosphatase, EC 3.1.3.4
   H2O + phosphatidate => phosphate + diglyceride  (Golgi membrane)
   Genes: YALI1_B19107g [YALI1B19107g] Closed in the default model.

9. extracellular tributyrin hydrolysis, EC 3.1.1.3
   H2O + tributyrin => butyrate + dibutyrin  (extracellular)
   Genes: YALI1_A21372g [YALI1A21372g]

10. extracellular dibutyrin hydrolysis, EC 3.1.1.34, 3.1.1.3
   H2O + dibutyrin => butyrate + monobutyrate  (extracellular)
   Genes: YALI1_A21372g [YALI1A21372g]

11. extracellular monobutyrate hydrolysis, EC 3.1.1.3
   H2O + monobutyrate => glycerol + butyrate  (extracellular)
   Genes: COBRAProtein956 [YALI1D24333g] and YALI1_B12489g [YALI1B12489g]

12. D-Glyceraldehyde:NAD+ oxidoreductase
   H2O + NAD + D-glyceraldehyde => H+_p+1 + NADH + D-glycerate  (cytoplasm)
   Genes: YALI1_B02194g [YALI1B02194g] or YALI1_C04093g [YALI1C04093g] or YALI1_E00588g [YALI1E00588g] or YALI1_F31215g [YALI1F31215g]
   Rhea 30783, 30784; KEGG R01752; MetaNetX MNXR100310

13. alcohol dehydrogenase (glycerol, NADP), EC 1.2.1.3
   H+_p+1 + NADPH + D-glyceraldehyde => NADP(+) + glycerol  (cytoplasm)
   Genes: YALI1_C353g [YALI1C353g] or YALI1_B20108g [YALI1B20108g] or YALI1_A21000g [YALI1A21000g] or YALI1_A15863g [YALI1A15863g] or YALI1_B09211g [YALI1B09211g] or YALI1_B28394g [YALI1B28394g] or YALI1_C12619g [YALI1C12619g] or YALI1_C18771g [YALI1C18771g] or YALI1_D05111g [YALI1D05111g] or YALI1_E22041g [YALI1E22041g] or YALI1_F10224g [YALI1F10224g] or YALI1_F24773g [YALI1F24773g] or YALI1_D09870g [YALI1D09870g]
   Rhea 23592, 23593; KEGG R01041; MetaNetX MNXR95711

14. glycerol dehydrogenase (NADP-dependent)
   NADP(+) + glycerol => H+_p+1 + NADPH + glycerone  (cytoplasm)
   Genes: YALI1_A21000g [YALI1A21000g] or YALI1_A15863g [YALI1A15863g] or YALI1_B09211g [YALI1B09211g] or YALI1_B28394g [YALI1B28394g] or YALI1_C12619g [YALI1C12619g] or YALI1_C18771g [YALI1C18771g] or YALI1_D05111g [YALI1D05111g] or YALI1_E22041g [YALI1E22041g] or YALI1_F10224g [YALI1F10224g] or YALI1_F24773g [YALI1F24773g]

15. D-Glyceraldehyde:NAD+ oxidoreductase
   H+_p+1 + NADH + D-glyceraldehyde <=> H2O + NAD + glycerol  (cytoplasm)
   Genes: YALI1_B02194g [YALI1B02194g] or YALI1_C04093g [YALI1C04093g] or YALI1_E00588g [YALI1E00588g] or YALI1_F31215g [YALI1F31215g]
   Rhea 30783, 30784; KEGG R01752; MetaNetX MNXR100310

16. glycerol kinase, EC 2.7.1.30
   ATP + glycerol => H+_p+1 + ADP + glycerol 3-phosphate  (cytoplasm)
   Genes: YALI1_F00654g [YALI1F00654g]
   Rhea 21644, 21645; KEGG R00847; MetaNetX MNXR100348

17. dihydroxyacetone kinase, EC 2.7.1.29
   ATP + glycerone => 3 H+_p+1 + ADP + dihydroxyacetone phosphate  (cytoplasm)
   Genes: YALI1_F12917g [YALI1F12917g] or YALI1_E24532g [YALI1E24532g]
   Rhea 15773, 15774; KEGG R01011; MetaNetX MNXR97361

18. ATP:glycerone phosphotransferase
   ATP + glycerone => H+_p+1 + ADP + Glyceron phosphate  (cytoplasm)
   Genes: YALI1_F02508g [YALI1F02508g] or YALI1_F12917g [YALI1F12917g]
   Rhea 15773, 15774; KEGG R01011; MetaNetX MNXR97361

19. ATP:(R)-glycerate 3-phosphotransferase
   ATP + D-glycerate => ADP + 3-phosphoglycerate  (cytoplasm)
   Genes: YALI1_A03210g [YALI1A03210g]
   Rhea 23516, 23517; KEGG R01514; MetaNetX MNXR100328

20. diacylglycerol pyrophosphate phosphatase, yeast-specific
   H2O + 0.01 phosphatidate => phosphate + 0.01 1,2-Diacyl-sn-glycerol  (cytoplasm)
   Genes: YALI1_D35593g [YALI1D35593g]
   MetaNetX MNXR144651

21. Triacyglycerol synthesis
   0.27 palmitoyl-CoA + 0.05 stearoyl-CoA + 0.06 lauroyl-CoA + 0.1 myristoyl-CoA + 0.09 oleoyl-CoA + 0.24 linoleoyl-CoA + 0.01 1,2-Diacyl-sn-glycerol + 0.17 Hexadecenoyl-CoA + 0.02 Decanoyl-CoA => CoA + 0.01 triglyceride  (cytoplasm)
   Genes: YALI1_D10264g [YALI1D10264g]

22. triolein hydrolysis
   triolein => glycerol + 3 oleate  (extracellular)

23. triacylglycerol lipase, EC 3.1.1.3, 3.1.1.-
   H2O + triglyceride => H+_p+1 + fatty acid + diglyceride  (lipid particle)
   Genes: YALI1_D21511g [YALI1D21511g] or YALI1_F13550g [YALI1F13550g]
   MetaNetX MNXR136923

24. DAG lipase, lipid particle, EC 3.1.1.-
   H2O + diglyceride => H+_p+1 + fatty acid + 1-monoglyceride  (lipid particle)
   Genes: YALI1_D20257g [YALI1D20257g]

25. MAG lipase
   H2O + 1-monoglyceride => H+_p+1 + glycerol + fatty acid  (lipid particle)
   Genes: YALI1_C20224g [YALI1C20224g]

26. diacylglycerol acyltransferase, EC 2.3.1.20
   acyl-CoA + diglyceride <=> CoA + triglyceride  (lipid particle)
   Genes: YALI1_E38810g [YALI1E38810g]
   MetaNetX MNXR138213

27. acyl-CoA:1,2-diacyl-sn-glycerol O-acyltransferase
   Acyl-coA + 1,2-Diacyl-sn-glycerol => CoA + Triacylglycerol  (endoplasmic reticulum)
   Genes: YALI1_D10264g [YALI1D10264g]
   KEGG R02251; MetaNetX MNXR147588

28. triacylglycerol acylhydrolase, EC 3.1.1.-, 3.1.1.3
   H2O + Triacylglycerol => 1,2-Diacyl-sn-glycerol + Hexadecanoic acid  (endoplasmic reticulum)
   Genes: YALI1_D21511g [YALI1D21511g] or COBRAProtein956 [YALI1D24333g] or YALI1_E37118g [YALI1E37118g] or YALI1_F13550g [YALI1F13550g] or YALI1_F09433g [YALI1F09433g]
   KEGG R01369; MetaNetX MNXR147279

Genes: YALI1_C353g, YALI1_B20108g, YALI1_A21000g, YALI1_A15863g, YALI1_B09211g, YALI1_B28394g, YALI1_C12619g, YALI1_C18771g, YALI1_D05111g, YALI1_E22041g, YALI1_F10224g, YALI1_F24773g, YALI1_D09870g, YALI1_F12917g, YALI1_E24532g, YALI1_F00654g, YALI1_C00230g, YALI1_D21511g, YALI1_F13550g, YALI1_E20049g, YALI1_B19107g, YALI1_D20257g, YALI1_E37118g, YALI1_C20224g, YALI1_E38810g, YALI1_D35593g, YALI1_A21372g, COBRAProtein956, YALI1_B12489g, YALI1_B02194g, YALI1_C04093g, YALI1_E00588g, YALI1_F31215g, YALI1_F02508g, YALI1_A03210g, YALI1_D10264g, YALI1_F09433g

Subsystem: Glycerolipid metabolism